One subsystem of miBC2022_Anaerocaecibacter_muris_CLA_AA_M11-draft (thh32/MiMiC2), a genome-scale metabolic model of an organism or community that the file does not name: 3 reactions and 1 gene.

reaction | equation | compartment | EC | gene rule | PMID
UDPglucose 4-epimerase | UDP-glucose <=> UDP-galactose | cytosol | 5.1.3.2 | NODE_3_length_262420_cov_459.859973_14001_12997 | -
UDP-N-acetyl-D-glucosamine 4-epimerase | UDP-N-acetylglucosamine <=> UDP-N-acetyl-D-galactosamine | cytosol | 5.1.3.2 | NODE_3_length_262420_cov_459.859973_14001_12997 | -
dTDPglucose 4-epimerase | dTDPglucose <=> dTDP-galactose | cytosol | 5.1.3.2 | NODE_3_length_262420_cov_459.859973_14001_12997 | -

Subsystem: UDP-alpha-D-galactose biosynthesis